Metabolic pathways - Staphylococcus aureus subsp. aureus MW2 (CA-MRSA) (part 4 of 6)
KEGG pathway sam01100
Organism: Staphylococcus aureus subsp. aureus MW2 (CA-MRSA) (Prokaryotes > Bacteria > Bacilli > Staphylococcus)
The steps and any description are KEGG's general ones. This genome's genes are matched to them by orthology.

Acylglycerol degradation (module M00098, partly present):
3) 1-Acylglycerol <=> Glycerol. Reaction R01351. No gene is listed for this step.

Galactose degradation, Leloir pathway, galactose => alpha-D-glucose-1P (module M00632, partly present):
1) D-Galactose <=> alpha-D-Galactose (R10619, EC 5.1.3.3). Catalysed by aldose 1-epimerase: ORFID:MW2258 (MW2258).
2) alpha-D-Galactose <=> alpha-D-Galactose 1-phosphate. Reaction R01092. No gene is listed for this step.
3) alpha-D-Galactose 1-phosphate + UDP-glucose <=> UDP-alpha-D-galactose + D-Glucose 1-phosphate. Reaction R00955. No gene is listed for this step.
4) UDP-alpha-D-galactose <=> UDP-glucose. UDP-glucose <=> UDP-alpha-D-galactose (R00291, EC 5.1.3.2). Catalysed by UDP-glucose 4-epimerase: ORFID:MW0102 (MW0102).

Further reactions:
- (S)-3-Hydroxyhexadecanoyl-CoA <=> 3-Oxopalmitoyl-CoA. (S)-3-Hydroxyhexadecanoyl-CoA + NAD+ <=> 3-Oxopalmitoyl-CoA + NADH + H+ (R04737, EC 1.1.1.35). Catalysed by 3-hydroxyacyl-CoA dehydrogenase: ORFID:MW0208 (MW0208).
- 3-Oxopalmitoyl-CoA <=> Tetradecanoyl-CoA + Acetyl-CoA. Tetradecanoyl-CoA + Acetyl-CoA <=> CoA + 3-Oxopalmitoyl-CoA (R03991, EC 2.3.1.16). Catalysed by acetyl-CoA acyltransferase: ORFID:MW0207.
- (S)-3-Hydroxytetradecanoyl-CoA <=> 3-Oxotetradecanoyl-CoA. (S)-3-Hydroxytetradecanoyl-CoA + NAD+ <=> 3-Oxotetradecanoyl-CoA + NADH (R04739, EC 1.1.1.35). Catalysed by 3-hydroxyacyl-CoA dehydrogenase: ORFID:MW0208.
- 3-Oxotetradecanoyl-CoA <=> Lauroyl-CoA + Acetyl-CoA. Lauroyl-CoA + Acetyl-CoA <=> CoA + 3-Oxotetradecanoyl-CoA (R03858, EC 2.3.1.16). Catalysed by acetyl-CoA acyltransferase: ORFID:MW0207.
- (S)-3-Hydroxydodecanoyl-CoA <=> 3-Oxododecanoyl-CoA. (S)-3-Hydroxydodecanoyl-CoA + NAD+ <=> 3-Oxododecanoyl-CoA + NADH + H+ (R04741, EC 1.1.1.35). Catalysed by 3-hydroxyacyl-CoA dehydrogenase: ORFID:MW0208.
- 3-Oxododecanoyl-CoA <=> Decanoyl-CoA + Acetyl-CoA. Decanoyl-CoA + Acetyl-CoA <=> CoA + 3-Oxododecanoyl-CoA (R04742, EC 2.3.1.16). Catalysed by acetyl-CoA acyltransferase: ORFID:MW0207.
- (S)-Hydroxydecanoyl-CoA <=> 3-Oxodecanoyl-CoA. (S)-Hydroxydecanoyl-CoA + NAD+ <=> 3-Oxodecanoyl-CoA + NADH + H+ (R04743, EC 1.1.1.35). Catalysed by 3-hydroxyacyl-CoA dehydrogenase: ORFID:MW0208.
- 3-Oxodecanoyl-CoA <=> Octanoyl-CoA + Acetyl-CoA. Octanoyl-CoA + Acetyl-CoA <=> CoA + 3-Oxodecanoyl-CoA (R03778, EC 2.3.1.16). Catalysed by acetyl-CoA acyltransferase: ORFID:MW0207.
- (S)-3-Hydroxyoctanoyl-CoA <=> 3-Oxooctanoyl-CoA. (S)-3-Hydroxyoctanoyl-CoA + NAD+ <=> 3-Oxooctanoyl-CoA + NADH + H+ (R04745, EC 1.1.1.35). Catalysed by 3-hydroxyacyl-CoA dehydrogenase: ORFID:MW0208.
- 3-Oxooctanoyl-CoA <=> Hexanoyl-CoA + Acetyl-CoA. Hexanoyl-CoA + Acetyl-CoA <=> CoA + 3-Oxooctanoyl-CoA (R04747, EC 2.3.1.16). Catalysed by acetyl-CoA acyltransferase: ORFID:MW0207.
- (S)-Hydroxyhexanoyl-CoA <=> 3-Oxohexanoyl-CoA. (S)-Hydroxyhexanoyl-CoA + NAD+ <=> 3-Oxohexanoyl-CoA + NADH + H+ (R04748, EC 1.1.1.35). Catalysed by 3-hydroxyacyl-CoA dehydrogenase: ORFID:MW0208.
- 3-Oxohexanoyl-CoA <=> Butanoyl-CoA + Acetyl-CoA. Acetyl-CoA + Butanoyl-CoA <=> CoA + 3-Oxohexanoyl-CoA (R01177, EC 2.3.1.16, 2.3.1.9). Catalysed by acetyl-CoA C-acetyltransferase: ORFID:MW0330, vraB; acetyl-CoA acyltransferase: ORFID:MW0207.
- (S)-3-Hydroxybutanoyl-CoA <=> Acetoacetyl-CoA. (S)-3-Hydroxybutanoyl-CoA + NAD+ <=> Acetoacetyl-CoA + NADH + H+ (R01975, EC 1.1.1.35). Catalysed by 3-hydroxyacyl-CoA dehydrogenase: ORFID:MW0208.
- Propenoyl-CoA <=> Propanoyl-CoA. Propanoyl-CoA + NADP+ <=> Propenoyl-CoA + NADPH + H+ (R00919, EC 1.3.1.-). Catalysed by acrylyl-CoA reductase (NADPH): MW2291.
- Catechol <=> 2-Hydroxymuconate semialdehyde. Catechol + Oxygen <=> 2-Hydroxymuconate semialdehyde (R00816, EC 1.13.11.2). Catalysed by catechol 2,3-dioxygenase: MW1077, MW2442.
- 2-Hydroxymuconate <=> gamma-Oxalocrotonate (R03966, EC 5.3.2.6). Catalysed by 4-oxalocrotonate tautomerase: MW1250.
- Acetaldehyde <=> Acetyl-CoA. Acetaldehyde + CoA + NAD+ <=> Acetyl-CoA + NADH + H+ (R00228, EC 1.2.1.10). Catalysed by acetaldehyde dehydrogenase / alcohol dehydrogenase: adhE (MW0123).
- 4-Methylcatechol <=> 2-Hydroxy-5-methyl-cis,cis-muconic semialdehyde. 4-Methylcatechol + Oxygen <=> 2-Hydroxy-5-methyl-cis,cis-muconic semialdehyde (R05295, EC 1.13.11.2). Catalysed by catechol 2,3-dioxygenase: MW1077, MW2442.
- 2-Hydroxy-5-methyl-cis,cis-muconate <=> 2-Oxo-5-methyl-cis-muconate (R05389, EC 5.3.2.6). Catalysed by 4-oxalocrotonate tautomerase: MW1250.
- 3-Oxo-OPC8-CoA <=> OPC6-CoA. OPC6-CoA + Acetyl-CoA <=> CoA + 3-Oxo-OPC8-CoA (R07891, EC 2.3.1.16). Catalysed by acetyl-CoA acyltransferase: ORFID:MW0207.
- 3-Oxo-OPC6-CoA <=> OPC4-CoA. OPC4-CoA + Acetyl-CoA <=> CoA + 3-Oxo-OPC6-CoA (R07895, EC 2.3.1.16). Catalysed by acetyl-CoA acyltransferase: ORFID:MW0207.
- 3-Oxo-OPC4-CoA <=> (+)-7-Isojasmonic acid CoA. (+)-7-Isojasmonic acid CoA + Acetyl-CoA <=> CoA + 3-Oxo-OPC4-CoA (R07899, EC 2.3.1.16). Catalysed by acetyl-CoA acyltransferase: ORFID:MW0207.
- Pyruvate <=> Oxaloacetate. ATP + Pyruvate + HCO3- <=> ADP + Orthophosphate + Oxaloacetate (R00344, EC 6.4.1.1). Catalysed by pyruvate carboxylase: pycA (MW0997).
- 2-Oxoglutarate <=> L-Glutamate. L-Glutamate + NADP+ + H2O <=> 2-Oxoglutarate + Ammonia + NADPH + H+ (R00248, EC 1.4.1.13). Catalysed by glutamate synthase (NADPH) large chain: gltB (MW0426); glutamate synthase (NADPH) small chain: gltD (MW0427).
- D-Erythrose 4-phosphate + Glycerone phosphate <=> Sedoheptulose 1,7-bisphosphate. Sedoheptulose 1,7-bisphosphate <=> Glycerone phosphate + D-Erythrose 4-phosphate (R01829, EC 4.1.2.13). Catalysed by fructose-bisphosphate aldolase, class I: ORFID:MW2525; fructose-bisphosphate aldolase, class II: fbaA.
- 5'-Methylthioadenosine <=> 5-Methylthio-D-ribose. 5'-Methylthioadenosine + H2O <=> Adenine + 5-Methylthio-D-ribose (R01401, EC 3.2.2.9). Catalysed by adenosylhomocysteine nucleosidase: pfS.
- 5'-Methylthioadenosine <=> S-Methyl-5-thio-D-ribose 1-phosphate. 5'-Methylthioadenosine + Orthophosphate <=> Adenine + S-Methyl-5-thio-D-ribose 1-phosphate (R01402, EC 2.4.2.28). Catalysed by purine-nucleoside/S-methyl-5'-thioadenosine phosphorylase / adenosine deaminase: MW1070.
- CTP + D-Ribitol 5-phosphate <=> CDP-ribitol. CTP + D-Ribitol 5-phosphate <=> Diphosphate + CDP-ribitol (R02921, EC 2.7.7.40). Catalysed by D-ribitol-5-phosphate cytidylyltransferase: ORFID:MW0227 (MW0227), MW0231.
- Glutaryl-CoA <=> Crotonoyl-CoA. Glutaryl-CoA + Electron-transferring flavoprotein <=> Crotonoyl-CoA + Reduced electron-transferring flavoprotein + CO2 (R02488, EC 1.3.8.6). Catalysed by glutaryl-CoA dehydrogenase: ORFID:MW0209 (MW0209).
- Hydroxypyruvate <=> D-Glycerate. D-Glycerate + NAD+ <=> Hydroxypyruvate + NADH + H+ (R01388, EC 1.1.1.26). Catalysed by glyoxylate reductase: ORFID:MW0812 (MW0812).
- D-Glycerate <=> 2-Phospho-D-glycerate. D-Glycerate + ATP <=> 2-Phospho-D-glycerate + ADP (R08572, EC 2.7.1.165). Catalysed by glycerate 2-kinase: ORFID:MW0704 (MW0704), MW2356.
- 2-Phosphoglycolate <=> Glycolate. 2-Phosphoglycolate + H2O <=> Glycolate + Orthophosphate (R01334, EC 3.1.3.18). Catalysed by phosphoglycolate phosphatase: MW0510, ORFID:MW0527 (MW0527).
- Uridine <=> alpha-D-Ribose 1-phosphate. Uridine + Orthophosphate <=> Uracil + alpha-D-Ribose 1-phosphate (R01876, EC 2.4.2.2). Catalysed by pyrimidine-nucleoside phosphorylase: pdp (MW2060).
- Guanosine <=> alpha-D-Ribose 1-phosphate. Guanosine + Orthophosphate <=> Guanine + alpha-D-Ribose 1-phosphate (R02147, EC 2.4.2.1). Catalysed by purine-nucleoside phosphorylase: pnp (MW0110), deoD (MW2062); purine-nucleoside/S-methyl-5'-thioadenosine phosphorylase / adenosine deaminase: MW1070.
- Adenylyl-[sulfur-carrier protein] <=> Thiocarboxy-[sulfur-carrier protein]. [Enzyme]-S-sulfanylcysteine + Adenylyl-[sulfur-carrier protein] + Reduced acceptor <=> AMP + Thiocarboxy-[sulfur-carrier protein] + [Enzyme]-cysteine + Acceptor (R07461, EC 2.8.1.4). Catalysed by tRNA uracil 4-sulfurtransferase: ORFID:MW1658 (MW1658).
- 4-Amino-5-hydroxymethyl-2-methylpyrimidine diphosphate + 2-(2-Carboxy-4-methylthiazol-5-yl)ethyl phosphate <=> Thiamin monophosphate. 4-Amino-5-hydroxymethyl-2-methylpyrimidine diphosphate + 2-(2-Carboxy-4-methylthiazol-5-yl)ethyl phosphate <=> Thiamin monophosphate + Diphosphate + CO2 (R10712, EC 2.5.1.3). Catalysed by thiamine-phosphate pyrophosphorylase: thiE.
- 2-Methoxy-6-all-trans-polyprenyl-1,4-benzoquinol <=> 5-Methoxy-2-methyl-3-(all-trans-polyprenyl)benzene-1,4-diol. S-Adenosyl-L-methionine + 2-Methoxy-6-all-trans-polyprenyl-1,4-benzoquinol <=> S-Adenosyl-L-homocysteine + 5-Methoxy-2-methyl-3-(all-trans-polyprenyl)benzene-1,4-diol (R09737, EC 2.1.1.201). Catalysed by demethylmenaquinone methyltransferase / 2-methoxy-6-polyprenyl-1,4-benzoquinol methylase: gerCB.
- Xylitol <=> D-Xylulose. Xylitol + NAD+ <=> D-Xylulose + NADH + H+ (R01896, EC 1.1.1.14). Catalysed by L-iditol 2-dehydrogenase: MW0224, ORFID:MW0226 (MW0226).
- N-Succinyl-LL-2,6-diaminoheptanedioate <=> LL-2,6-Diaminoheptanedioate. N-Succinyl-LL-2,6-diaminoheptanedioate + H2O <=> Succinate + LL-2,6-Diaminoheptanedioate (R02734, EC 3.5.1.18). Catalysed by succinyl-diaminopimelate desuccinylase: ORFID:MW1694 (MW1694), ORFID:MW1943 (MW1943).
- 3-Oxoadipyl-CoA <=> Succinyl-CoA. Succinyl-CoA + Acetyl-CoA <=> CoA + 3-Oxoadipyl-CoA (R00829, EC 2.3.1.16). Catalysed by acetyl-CoA acyltransferase: ORFID:MW0207.
- Nicotinate D-ribonucleotide <=> Deamino-NAD+. ATP + Nicotinate D-ribonucleotide <=> Diphosphate + Deamino-NAD+ (R03005, EC 2.7.7.18). Catalysed by nicotinate-nucleotide adenylyltransferase: MW1545.
- Deamino-NAD+ <=> NAD+. ATP + Deamino-NAD+ + Ammonia <=> AMP + Diphosphate + NAD+ (R00189, EC 6.3.1.5). Catalysed by NAD+ synthase: nadE (MW1853).
- L-Leucine <=> 4-Methyl-2-oxopentanoate. L-Leucine + 2-Oxoglutarate <=> 4-Methyl-2-oxopentanoate + L-Glutamate (R01090, EC 2.6.1.42). Catalysed by branched-chain amino acid aminotransferase: ilvE.
- 4-Methyl-2-oxopentanoate + Thiamin diphosphate <=> 3-Methyl-1-hydroxybutyl-ThPP + CO2 (R07601, EC 1.2.4.4). Catalysed by 2-oxoisovalerate dehydrogenase E1 component subunit alpha: bfmBAA (MW1470); 2-oxoisovalerate dehydrogenase E1 component subunit beta: bfmBAB (MW1469).
- 3-Methyl-1-hydroxybutyl-ThPP + Enzyme N6-(lipoyl)lysine <=> [Dihydrolipoyllysine-residue (2-methylpropanoyl)transferase] S-(3-methylbutanoyl)dihydrolipoyllysine + Thiamin diphosphate (R07602, EC 1.2.4.4). Catalysed by 2-oxoisovalerate dehydrogenase E1 component subunit alpha: bfmBAA; 2-oxoisovalerate dehydrogenase E1 component subunit beta: bfmBAB.
- [Dihydrolipoyllysine-residue (2-methylpropanoyl)transferase] S-(3-methylbutanoyl)dihydrolipoyllysine <=> 3-Methylbutanoyl-CoA + Enzyme N6-(dihydrolipoyl)lysine. 3-Methylbutanoyl-CoA + Enzyme N6-(dihydrolipoyl)lysine <=> CoA + [Dihydrolipoyllysine-residue (2-methylpropanoyl)transferase] S-(3-methylbutanoyl)dihydrolipoyllysine (R04097, EC 2.3.1.168). Catalysed by 2-oxoisovalerate dehydrogenase E2 component (dihydrolipoyl transacylase): bmfBB (MW1468).
- D-Fructose 6-phosphate <=> D-Mannose 6-phosphate. D-Mannose 6-phosphate <=> D-Fructose 6-phosphate (R00772, EC 5.3.1.8). Catalysed by mannose-6-phosphate isomerase: ORFID:MW2067 (MW2067), pmi (MW2563).
- 4-(Cytidine 5'-diphospho)-2-C-methyl-D-erythritol <=> 2-Phospho-4-(cytidine 5'-diphospho)-2-C-methyl-D-erythritol. 4-(Cytidine 5'-diphospho)-2-C-methyl-D-erythritol + ATP <=> 2-Phospho-4-(cytidine 5'-diphospho)-2-C-methyl-D-erythritol + ADP (R05634, EC 2.7.1.148). Catalysed by 4-diphosphocytidyl-2-C-methyl-D-erythritol kinase: ORFID:MW0450 (MW0450).
- Anthraniloyl-CoA <=> 2-Methylquinolin-4-ol. Anthraniloyl-CoA + 2 Malonyl-CoA <=> 2-Methylquinolin-4-ol + 3 CO2 + 3 CoA (R12049, EC 2.3.1.-). Catalysed by acyl carrier protein: hmrB (MW1115).
- Indoleglycerol phosphate <=> Indole. Indoleglycerol phosphate <=> Indole + D-Glyceraldehyde 3-phosphate (R02340, EC 4.2.1.20). Catalysed by tryptophan synthase alpha chain: trpA; tryptophan synthase beta chain: trpB.
- Acetate <=> Acetyl-CoA. ATP + Acetate + CoA <=> AMP + Diphosphate + Acetyl-CoA (R00235, EC 6.2.1.1). Catalysed by acetyl-CoA synthetase: acsA (MW1676), MW2528.
- 5,10-Methylenetetrahydrofolate <=> 5-Methyltetrahydrofolate. 5-Methyltetrahydrofolate + NAD+ <=> 5,10-Methylenetetrahydrofolate + NADH + H+ (R07168, EC 1.5.1.54). Catalysed by methionine synthase / methylenetetrahydrofolate reductase (NADH): MW0333.
- Adenosine <=> Inosine. Adenosine + H2O <=> Inosine + Ammonia (R01560, EC 3.5.4.4). Catalysed by purine-nucleoside/S-methyl-5'-thioadenosine phosphorylase / adenosine deaminase: MW1070.
- Inosine <=> Hypoxanthine. Inosine + Orthophosphate <=> Hypoxanthine + alpha-D-Ribose 1-phosphate (R01863, EC 2.4.2.1). Catalysed by purine-nucleoside phosphorylase: pnp, deoD; purine-nucleoside/S-methyl-5'-thioadenosine phosphorylase / adenosine deaminase: MW1070.
- Thiamin monophosphate <=> Thiamine. Thiamin monophosphate + H2O <=> Thiamine + Orthophosphate (R02135, EC 3.1.3.1, 3.1.3.100). Catalysed by alkaline phosphatase: phoB; ribosome biogenesis GTPase / thiamine phosphate phosphatase: MW1104.
- Thiamine <=> Thiamin diphosphate. ATP + Thiamine <=> AMP + Thiamin diphosphate (R00619, EC 2.7.6.2). Catalysed by thiamine pyrophosphokinase: MW1106.
- UDP-N-acetyl-alpha-D-glucosamine <=> UDP-2-acetamido-4-dehydro-2,6-dideoxyglucose. UDP-N-acetyl-alpha-D-glucosamine <=> UDP-2-acetamido-4-dehydro-2,6-dideoxyglucose + H2O (R10266, EC 4.2.1.135). Catalysed by UDP-N-acetylglucosamine 4,6-dehydratase: cap8D (MW0127).
- 2-trans,6-trans-Farnesal <=> Farnesoic acid. 2-trans,6-trans-Farnesal + NAD+ + H2O <=> Farnesoic acid + NADH + H+ (R08146, EC 1.2.1.3). Catalysed by aldehyde dehydrogenase (NAD+): aldA (MW0142), ORFID:MW2046 (MW2046).
- L-Threonine <=> 2-Oxobutanoate. L-Threonine <=> 2-Oxobutanoate + Ammonia (R00996, EC 4.3.1.19). Catalysed by threonine dehydratase: ORFID:MW1327 (MW1327), ilvA (MW1985).
- Pimelate <=> Pimeloyl-CoA. ATP + Pimelate + CoA <=> AMP + Diphosphate + Pimeloyl-CoA (R03209, EC 6.2.1.14). Catalysed by 6-carboxyhexanoate--CoA ligase: ORFID:MW2346 (MW2346).
- 7,8-Dihydroneopterin 3'-triphosphate <=> 6-Pyruvoyltetrahydropterin. 7,8-Dihydroneopterin 3'-triphosphate <=> 6-Pyruvoyltetrahydropterin + Triphosphate (R04286, EC 4.2.3.12). Catalysed by 6-pyruvoyltetrahydropterin/6-carboxytetrahydropterin synthase: MW0673.
- Ammonia <=> L-Glutamine. ATP + L-Glutamate + Ammonia <=> ADP + Orthophosphate + L-Glutamine (R00253, EC 6.3.1.2). Catalysed by glutamine synthetase: glnA (MW1192).
- L-Arginine <=> L-Ornithine + Urea. L-Arginine + H2O <=> L-Ornithine + Urea (R00551, EC 3.5.3.1). Catalysed by arginase: arg (MW2091).
- O-Phospho-L-homoserine <=> L-Threonine. O-Phospho-L-homoserine + H2O <=> L-Threonine + Orthophosphate (R01466, EC 4.2.3.1). Catalysed by threonine synthase: thrC (MW1216).
- Ascorbate <=> L-Ascorbate 6-phosphate. Protein N(pi)-phospho-L-histidine + Ascorbate <=> Protein histidine + L-Ascorbate 6-phosphate (R07671, EC 2.7.1.194). Catalysed by ascorbate PTS system EIIA or EIIAB component: ORFID:MW0308 (MW0308); ascorbate PTS system EIIB component: hypothetical protein (MW0307); ascorbate PTS system EIIC component: ORFID:MW0306 (MW0306).
- L-Serine <=> Pyruvate. L-Serine <=> Pyruvate + Ammonia (R00220, EC 4.3.1.17, 4.3.1.19). Catalysed by L-serine dehydratase: ORFID:MW2451 (MW2451), ORFID:MW2452 (MW2452); threonine dehydratase: ORFID:MW1327, ilvA.
- 3-Aminopropanal <=> beta-Alanine. 3-Aminopropanal + NAD+ + H2O <=> beta-Alanine + NADH + H+ (R00904, EC 1.2.1.3). Catalysed by aldehyde dehydrogenase (NAD+): aldA, ORFID:MW2046.
- 8-Amino-7-(carboxyamino)nonanoate <=> Dethiobiotin. 8-Amino-7-(carboxyamino)nonanoate + ATP <=> Dethiobiotin + ADP + Orthophosphate (R12934, EC 6.3.3.3). Catalysed by dethiobiotin synthetase: bioD.
- Decaprenol phosphate + UDP-N-acetyl-D-glucosamine <=> GlcNAc-pyrophosphoryldecaprenol. UDP-N-acetyl-D-glucosamine + Decaprenol phosphate <=> UMP + GlcNAc-pyrophosphoryldecaprenol (R12075, EC 2.7.8.35). Catalysed by UDP-GlcNAc:undecaprenyl-phosphate/decaprenyl-phosphate GlcNAc-1-phosphate transferase: llm (MW0709).
- 1D-myo-Inositol 3-phosphate <=> myo-Inositol. 1D-myo-Inositol 3-phosphate + H2O <=> myo-Inositol + Orthophosphate (R01187, EC 3.1.3.25). Catalysed by myo-inositol-1(or 4)-monophosphatase: ORFID:MW0990 (MW0990), ORFID:MW2231 (MW2231).
- N4-Acetylaminobutanal <=> 4-Acetamidobutanoate. N4-Acetylaminobutanal + NAD+ + H2O <=> 4-Acetamidobutanoate + NADH + H+ (R05050, EC 1.2.1.3). Catalysed by aldehyde dehydrogenase (NAD+): aldA, ORFID:MW2046.
- Sulfite <=> Hydrogen sulfide. Hydrogen sulfide + 3 NADP+ + 3 H2O <=> Sulfite + 3 NADPH + 3 H+ (R00858, EC 1.8.1.2). Catalysed by sulfite reductase (NADPH) flavoprotein alpha-component: MW2540.
- 1-Acyl-sn-glycerol 3-phosphate <=> Phosphatidate. Phosphatidate + CoA <=> 1-Acyl-sn-glycerol 3-phosphate + Acyl-CoA (R02241, EC 2.3.1.51). Catalysed by 1-acyl-sn-glycerol-3-phosphate acyltransferase: ORFID:MW1669 (MW1669).
- [Lipoyl-carrier protein E2]-N6-octanoyl-L-lysine <=> Enzyme N6-(dihydrolipoyl)lysine. [Lipoyl-carrier protein E2]-N6-octanoyl-L-lysine + [Fe-S] cluster scaffold protein carrying a [4Fe-4S]2+ cluster + 2 S-Adenosyl-L-methionine + 2 Reduced [2Fe-2S] ferredoxin + 8 H+ <=> Enzyme N6-(dihydrolipoyl)lysine + [Fe-S] cluster scaffold protein + 2 Hydrogen sulfide + 4 Fe2+ + 2 L-Methionine + 2 5'-Deoxyadenosine + 2 Oxidized [2Fe-2S] ferredoxin (R12423, EC 2.8.1.8). Catalysed by lipoyl synthase: lipA.
- 2,5-Dioxopentanoate <=> 2-Oxoglutarate. 2,5-Dioxopentanoate + NADP+ + H2O <=> 2-Oxoglutarate + NADPH + H+ (R00264, EC 1.2.1.3). Catalysed by aldehyde dehydrogenase (NAD+): aldA, ORFID:MW2046.
- 3-Phospho-D-glycerate <=> 3-Phosphonooxypyruvate. 3-Phospho-D-glycerate + NAD+ <=> 3-Phosphonooxypyruvate + NADH + H+ (R01513, EC 1.1.1.95). Catalysed by D-3-phosphoglycerate dehydrogenase / 2-oxoglutarate reductase: serA (MW1666).
- 4-Aminobutanoate <=> Succinate semialdehyde. 4-Aminobutanoate + 2-Oxoglutarate <=> Succinate semialdehyde + L-Glutamate (R01648, EC 2.6.1.19). Catalysed by 4-aminobutyrate aminotransferase: ORFID:MW2523 (MW2523).
- Phosphatidate <=> CDP-diacylglycerol. CTP + Phosphatidate <=> Diphosphate + CDP-diacylglycerol (R01799, EC 2.7.7.41). Catalysed by phosphatidate cytidylyltransferase: cdsA (MW1144).
- L-Arogenate <=> L-Phenylalanine. L-Arogenate <=> L-Phenylalanine + H2O + CO2 (R00691, EC 4.2.1.51). Catalysed by prephenate dehydratase: ORFID:MW1856.
- L-Glutamate 5-semialdehyde <=> L-Glutamate. L-Glutamate 5-semialdehyde + NADP+ + H2O <=> L-Glutamate + NADPH + H+ (R13148, EC 1.2.1.88). Catalysed by 1-pyrroline-5-carboxylate dehydrogenase: rocA (MW2475).
- Nitrate <=> Nitrite. Nitrate + Hydroquinone <=> Nitrite + Quinone + H2O (R09497, EC 1.7.5.1). Catalysed by nitrate reductase / nitrite oxidoreductase, alpha subunit: narG; nitrate reductase / nitrite oxidoreductase, beta subunit: narH; nitrate reductase gamma subunit: narI.
- D-Glucose 1-phosphate <=> D-Glucose 6-phosphate (R08639, EC 5.4.2.2). Catalysed by phosphoglucomutase: ORFID:MW2411.
- Hexadecanoic acid <=> Palmitoyl-CoA. ATP + Hexadecanoic acid + CoA <=> AMP + Palmitoyl-CoA + Diphosphate (R01280, EC 6.2.1.3). Catalysed by long-chain-fatty-acid---CoA ligase: ORFID:MW0210 (MW0210).
- D-Ribose 5-phosphate <=> 5-Phospho-alpha-D-ribose 1-diphosphate. ATP + D-Ribose 5-phosphate <=> AMP + 5-Phospho-alpha-D-ribose 1-diphosphate (R01049, EC 2.7.6.1). Catalysed by ribose-phosphate pyrophosphokinase: prs (MW0455).
- D-Ribose 5-phosphate + D-Glyceraldehyde 3-phosphate + L-Glutamine <=> Pyridoxal phosphate. D-Ribose 5-phosphate + D-Glyceraldehyde 3-phosphate + L-Glutamine <=> Pyridoxal phosphate + L-Glutamate + 3 H2O + Orthophosphate (R10089, EC 4.3.3.6). Catalysed by pyridoxal 5'-phosphate synthase pdxS subunit: MW0474; pyridoxal 5'-phosphate synthase pdxT subunit: MW0475.
- 2-Oxoadipate <=> Glutaryl-CoA. 2-Oxoadipate + CoA + NAD+ <=> Glutaryl-CoA + CO2 + NADH + H+ (R01933, EC 1.2.1.-). Catalysed by dihydrolipoyl dehydrogenase: pdhD, MW1471; 2-oxoglutarate dehydrogenase E2 component (dihydrolipoamide succinyltransferase): odhB.
- Malonyl-[acyl-carrier protein] + Hexadecanoyl-[acp] <=> 3-Oxostearoyl-[acp]. Hexadecanoyl-[acp] + Malonyl-[acyl-carrier protein] <=> 3-Oxostearoyl-[acp] + Acyl-carrier protein + CO2 (R07762, EC 2.3.1.179). Catalysed by 3-oxoacyl-[acyl-carrier-protein] synthase II: fab.
- 3-Oxostearoyl-[acp] <=> (3R)-3-Hydroxyoctadecanoyl-[acyl-carrier protein]. 3-Oxostearoyl-[acp] + NADPH + H+ <=> (3R)-3-Hydroxyoctadecanoyl-[acyl-carrier protein] + NADP+ (R07763, EC 1.1.1.100). Catalysed by 3-oxoacyl-[acyl-carrier protein] reductase: fabG, ORFID:MW1163.
- (3R)-3-Hydroxyoctadecanoyl-[acyl-carrier protein] <=> (2E)-Octadecenoyl-[acp]. (3R)-3-Hydroxyoctadecanoyl-[acyl-carrier protein] <=> (2E)-Octadecenoyl-[acp] + H2O (R07764, EC 2.3.1.-, 4.2.1.-). Catalysed by 3-hydroxyacyl-[acyl-carrier-protein] dehydratase: MW2023.
- (2E)-Octadecenoyl-[acp] <=> Octadecanoyl-[acyl-carrier protein]. (2E)-Octadecenoyl-[acp] + NADH + H+ <=> Octadecanoyl-[acyl-carrier protein] + NAD+ (R07765, EC 1.3.1.9). Catalysed by enoyl-[acyl-carrier protein] reductase I: fabI.
- Octanoic acid <=> [Lipoyl-carrier protein E2]-N6-octanoyl-L-lysine. ATP + Octanoic acid + Lipoyl-carrier protein E2 <=> [Lipoyl-carrier protein E2]-N6-octanoyl-L-lysine + AMP + Diphosphate (R12429, EC 6.3.1.20). Catalysed by lipoate---protein ligase: ORFID:MW0304 (MW0304), ORFID:MW0908 (MW0908).
- Retinol <=> Retinal. Retinol + NAD+ <=> Retinal + NADH + H+ (R02124, EC 1.1.1.1). Catalysed by alcohol dehydrogenase, propanol-preferring: adh1 (MW0568).
- CoA <=> Acyl-carrier protein. CoA + Apo-[acyl-carrier protein] <=> Adenosine 3',5'-bisphosphate + Acyl-carrier protein (R01625, EC 2.7.8.7). Catalysed by holo-[acyl-carrier protein] synthase: dpj (MW1995).
- 3-Oxopropanoate <=> beta-Alanine. beta-Alanine + 2-Oxoglutarate <=> 3-Oxopropanoate + L-Glutamate (R00908, EC 2.6.1.19). Catalysed by 4-aminobutyrate aminotransferase: ORFID:MW2523.
- Propanoyl-CoA <=> Propanoyl phosphate. Propanoyl-CoA + Orthophosphate <=> Propanoyl phosphate + CoA (R00921, EC 2.3.1.8). Catalysed by phosphate acetyltransferase: pta.
- Propanoyl-CoA <=> 2-Methylacetoacetyl-CoA. Propanoyl-CoA + Acetyl-CoA <=> CoA + 2-Methylacetoacetyl-CoA (R00927, EC 2.3.1.16). Catalysed by acetyl-CoA acyltransferase: ORFID:MW0207.
- Propanoyl-CoA <=> Enzyme N6-(S-propyldihydrolipoyl)lysine. Propanoyl-CoA + Enzyme N6-(dihydrolipoyl)lysine <=> CoA + Enzyme N6-(S-propyldihydrolipoyl)lysine (R10998, EC 2.3.1.168). Catalysed by 2-oxoisovalerate dehydrogenase E2 component (dihydrolipoyl transacylase): bmfBB.
- L-Glutamate <=> L-Glutamine. L-Glutamine + H2O <=> L-Glutamate + Ammonia (R00256, EC 3.5.1.2, 6.3.5.5). Catalysed by carbamoyl-phosphate synthase large subunit: pyrAB; carbamoyl-phosphate synthase small subunit: pyrAA; phosphoribosylformylglycinamidine synthase subunit PurQ / glutaminase: purQ.
- 2-Oxoglutaramate <=> 2-Oxoglutarate. 2-Oxoglutaramate + H2O <=> 2-Oxoglutarate + Ammonia (R00269, EC 3.5.1.3). Catalysed by omega-amidase: MW1958.
- L-Glutamate <=> D-Glutamate (R00260, EC 5.1.1.3). Catalysed by glutamate racemase: murI (MW1033).
- 2-Oxoglutarate <=> L-Glutamate. 2 L-Glutamate + NADP+ <=> L-Glutamine + 2-Oxoglutarate + NADPH + H+ (R00114, EC 1.4.1.13). Catalysed by glutamate synthase (NADPH) large chain: gltB; glutamate synthase (NADPH) small chain: gltD.
- L-Glutamate <=> (S)-1-Pyrroline-5-carboxylate. (S)-1-Pyrroline-5-carboxylate + NAD+ + 2 H2O <=> L-Glutamate + NADH + H+ (R00707, EC 1.2.1.88). Catalysed by 1-pyrroline-5-carboxylate dehydrogenase: rocA.
- 2-Oxoglutarate <=> L-Glutamate. L-Glutamate + NAD+ + H2O <=> 2-Oxoglutarate + Ammonia + NADH + H+ (R00243, EC 1.4.1.2). Catalysed by glutamate dehydrogenase: gudB (MW0840).
- L-erythro-4-Hydroxyglutamate <=> L-1-Pyrroline-3-hydroxy-5-carboxylate. L-1-Pyrroline-3-hydroxy-5-carboxylate + NAD+ + 2 H2O <=> L-erythro-4-Hydroxyglutamate + NADH + H+ (R04444, EC 1.2.1.88). Catalysed by 1-pyrroline-5-carboxylate dehydrogenase: rocA.
- L-erythro-4-Hydroxyglutamate <=> L-1-Pyrroline-3-hydroxy-5-carboxylate. L-1-Pyrroline-3-hydroxy-5-carboxylate + NADP+ + 2 H2O <=> L-erythro-4-Hydroxyglutamate + NADPH + H+ (R04445, EC 1.2.1.88). Catalysed by 1-pyrroline-5-carboxylate dehydrogenase: rocA.
- L-erythro-4-Hydroxyglutamate <=> L-4-Hydroxyglutamate semialdehyde. L-erythro-4-Hydroxyglutamate + NADH + H+ <=> L-4-Hydroxyglutamate semialdehyde + NAD+ + H2O (R05051, EC 1.2.1.88). Catalysed by 1-pyrroline-5-carboxylate dehydrogenase: rocA.
- (4R)-4-Hydroxy-2-oxoglutarate <=> L-erythro-4-Hydroxyglutamate. D-Aspartate + (4R)-4-Hydroxy-2-oxoglutarate <=> Oxaloacetate + L-erythro-4-Hydroxyglutamate (R05053, EC 2.6.1.21). Catalysed by D-alanine transaminase: MW1693.
- Pyridoxine <=> Pyridoxine phosphate. ATP + Pyridoxine <=> ADP + Pyridoxine phosphate (R01909, EC 2.7.1.35). Catalysed by pyridoxine kinase: ORFID:MW0535 (MW0535).
- Glycine <=> L-2-Amino-3-oxobutanoic acid. Acetyl-CoA + Glycine <=> CoA + L-2-Amino-3-oxobutanoic acid (R00371, EC 2.3.1.29). Catalysed by glycine C-acetyltransferase: ORFID:MW0505 (MW0505).
- Glycine <=> L-Threonine. L-Threonine <=> Glycine + Acetaldehyde (R00751, EC 4.1.2.48). Catalysed by threonine aldolase: MW1203.
- Ammonia <=> Carbamoyl phosphate. ATP + Ammonia + HCO3- <=> ADP + Carbamoyl phosphate + H2O (R00150, EC 2.7.2.2). Catalysed by carbamate kinase: ORFID:MW1051 (MW1051), arcC (MW2553).
- Acetate <=> Acetyl adenylate. ATP + Acetate <=> Diphosphate + Acetyl adenylate (R00316, EC 6.2.1.1). Catalysed by acetyl-CoA synthetase: acsA, MW2528.
- Acetyl adenylate <=> Acetyl-CoA. Acetyl adenylate + CoA <=> AMP + Acetyl-CoA (R00236, EC 6.2.1.1). Catalysed by acetyl-CoA synthetase: acsA, MW2528.
- Acetaldehyde <=> Acetate. Acetaldehyde + NAD+ + H2O <=> Acetate + NADH + H+ (R00710, EC 1.2.1.3). Catalysed by aldehyde dehydrogenase (NAD+): aldA, ORFID:MW2046.
- (S)-Lactate <=> Lactoyl-CoA. Lactoyl-CoA + Propanoate <=> (S)-Lactate + Propanoyl-CoA (R01449, EC 2.8.3.1). Catalysed by propionate CoA-transferase: MW0211.
- (R)-Lactate <=> Methylglyoxal. (R)-Lactate <=> Methylglyoxal + H2O (R09796, EC 4.2.1.130). Catalysed by D-lactate dehydratase / protein deglycase: MW0506.
- Pyruvate <=> Acetyl phosphate. Pyruvate + Orthophosphate + Oxygen <=> Acetyl phosphate + Hydrogen peroxide + CO2 (R00207, EC 1.2.3.3). Catalysed by pyruvate oxidase: ORFID:MW2460 (MW2460).
- Acetyl phosphate <=> Acetate. Acetyl phosphate + H2O <=> Acetate + Orthophosphate (R00317, EC 3.6.1.7). Catalysed by acylphosphatase: MW1292.
- Pyruvate <=> Acetyl-CoA. Acetyl-CoA + Formate <=> CoA + Pyruvate (R00212, EC 2.3.1.54). Catalysed by formate C-acetyltransferase: pflB (MW0201).
- Pyruvate <=> (S)-Lactate. (S)-Lactate + NAD+ <=> Pyruvate + NADH + H+ (R00703, EC 1.1.1.27). Catalysed by L-lactate dehydrogenase: lctE (MW0217), MW2521.
- Pyruvate <=> (R)-Lactate. (R)-Lactate + NAD+ <=> Pyruvate + NADH + H+ (R00704, EC 1.1.1.28). Catalysed by D-lactate dehydrogenase: ddh (MW2444), ORFID:MW2480 (MW2480).
- Pyruvate <=> L-Cysteine. L-Cysteine + H2O <=> Hydrogen sulfide + Pyruvate + Ammonia (R00782, EC 4.4.1.1, 4.4.1.13). Catalysed by cysteine-S-conjugate beta-lyase: ORFID:MW0334; cystathionine gamma-lyase / homocysteine desulfhydrase: metB.
- L-Cystine <=> Thiocysteine. L-Cystine + H2O <=> Pyruvate + Ammonia + Thiocysteine (R02408, EC 4.4.1.1, 4.4.1.13). Catalysed by cysteine-S-conjugate beta-lyase: ORFID:MW0334; cystathionine gamma-lyase / homocysteine desulfhydrase: metB.
- Pyruvate <=> D-Alanine. D-Alanine + 2-Oxoglutarate <=> Pyruvate + D-Glutamate (R01148, EC 2.6.1.21). Catalysed by D-alanine transaminase: MW1693.
- D-Alanine <=> D-Alanyl-D-alanine. ATP + 2 D-Alanine <=> ADP + Orthophosphate + D-Alanyl-D-alanine (R01150, EC 6.3.2.4). Catalysed by D-alanine-D-alanine ligase: ddlA (MW2006).
- D-Alanine <=> O-D-Alanyl-poly(ribitol phosphate). ATP + D-Alanine + Poly(ribitol phosphate) <=> AMP + Diphosphate + O-D-Alanyl-poly(ribitol phosphate) (R02718, EC 6.1.1.13). Catalysed by D-alanine--poly(phosphoribitol) ligase subunit 1: dltA (MW0814); D-alanine--poly(phosphoribitol) ligase subunit 2: dltC (MW0816).
- Pyruvate <=> D-Alanine. D-Amino acid + Pyruvate <=> 2-Oxo acid + D-Alanine (R01344, EC 2.6.1.21). Catalysed by D-alanine transaminase: MW1693.
- L-Cysteine + [Enzyme]-cysteine <=> [Enzyme]-S-sulfanylcysteine. [Enzyme]-cysteine + L-Cysteine <=> [Enzyme]-S-sulfanylcysteine + L-Alanine (R07460, EC 2.8.1.7). Catalysed by cysteine desulfurase: ORFID:MW1572 (MW1572), ORFID:MW1659 (MW1659).
- Phosphoenolpyruvate <=> Pyruvate. Nucleoside triphosphate + Pyruvate <=> NDP + Phosphoenolpyruvate (R02320, EC 2.7.1.40). Catalysed by pyruvate kinase: pykA.
- Glyoxylate <=> Glycolate. Glycolate + NAD+ <=> Glyoxylate + NADH + H+ (R00717, EC 1.1.1.26). Catalysed by glyoxylate reductase: ORFID:MW0812.
- 2-Oxoglutarate <=> Succinyl-CoA. 2-Oxoglutarate + CoA + NAD+ <=> Succinyl-CoA + CO2 + NADH + H+ (R08549, EC 1.2.1.105). Catalysed by 2-oxoglutarate dehydrogenase E1 component: odhA; dihydrolipoyl dehydrogenase: pdhD, MW1471; 2-oxoglutarate dehydrogenase E2 component (dihydrolipoamide succinyltransferase): odhB.
- D-Glutamate <=> D-Glutamine. D-Glutamine + H2O <=> D-Glutamate + Ammonia (R01579, EC 3.5.1.2). Catalysed by phosphoribosylformylglycinamidine synthase subunit PurQ / glutaminase: purQ.
- 2-Hydroxy-6-oxoocta-2,4,7-trienoate <=> 3-Vinylcatechol. 3-Vinylcatechol + Oxygen <=> 2-Hydroxy-6-oxoocta-2,4,7-trienoate (R05404, EC 1.13.11.2). Catalysed by catechol 2,3-dioxygenase: MW1077, MW2442.
- (S)-Methylmalonate semialdehyde <=> Methylmalonate. (S)-Methylmalonate semialdehyde + NAD+ + H2O <=> Methylmalonate + NADH + H+ (R03869, EC 1.2.1.3). Catalysed by aldehyde dehydrogenase (NAD+): aldA, ORFID:MW2046.
- 2-Methylpropanoyl-CoA <=> [Dihydrolipoyllysine-residue (2-methylpropanoyl)transferase] S-(2-methylpropanoyl)dihydrolipoyllysine. 2-Methylpropanoyl-CoA + Enzyme N6-(dihydrolipoyl)lysine <=> CoA + [Dihydrolipoyllysine-residue (2-methylpropanoyl)transferase] S-(2-methylpropanoyl)dihydrolipoyllysine (R02662, EC 2.3.1.168). Catalysed by 2-oxoisovalerate dehydrogenase E2 component (dihydrolipoyl transacylase): bmfBB.
